Pathway: Fatty acid metabolism - Deinococcus sonorensis
KEGG pathway dsc01212
Organism: Deinococcus sonorensis (Prokaryotes > Bacteria > Deinococcota > Deinococcus)
The steps and any description are KEGG's general ones. This genome's genes are matched to them by orthology.
Only part of this genome's gene assignments is listed here.
Class: Pathway map

## Fatty acid biosynthesis, elongation (module M00083, complete in this genome)
Step 1: Acetyl-[acyl-carrier protein] + Malonyl-[acyl-carrier protein] => Acetoacetyl-[acp]. Acetyl-[acyl-carrier protein] + Malonyl-[acyl-carrier protein] <=> Acetoacetyl-[acp] + CO2 + Acyl-carrier protein (R04355, EC 2.3.1.179). Catalysed by 3-oxoacyl-[acyl-carrier-protein] synthase II: fabF (ABOD76_08995).
Step 2: Acetoacetyl-[acp] => (3R)-3-Hydroxybutanoyl-[acyl-carrier protein]. (3R)-3-Hydroxybutanoyl-[acyl-carrier protein] + NADP+ <=> Acetoacetyl-[acp] + NADPH + H+ (R04533, EC 1.1.1.100). Catalysed by 3-oxoacyl-[acyl-carrier protein] reductase: ABOD76_01510, ABOD76_20390.
Step 3: (3R)-3-Hydroxybutanoyl-[acyl-carrier protein] => But-2-enoyl-[acyl-carrier protein]. (3R)-3-Hydroxybutanoyl-[acyl-carrier protein] <=> But-2-enoyl-[acyl-carrier protein] + H2O (R04428, EC 4.2.1.59). Catalysed by 3-hydroxyacyl-[acyl-carrier-protein] dehydratase: fabZ (ABOD76_10925).
Step 4: But-2-enoyl-[acyl-carrier protein] => Butyryl-[acp]. Reaction R04429 or R04430.
Step 5: Butyryl-[acp] + Malonyl-[acyl-carrier protein] => 3-Oxohexanoyl-[acp]. Butyryl-[acp] + Malonyl-[acyl-carrier protein] <=> 3-Oxohexanoyl-[acp] + CO2 + Acyl-carrier protein (R04952, EC 2.3.1.179). Catalysed by 3-oxoacyl-[acyl-carrier-protein] synthase II: fabF.
Step 6: 3-Oxohexanoyl-[acp] => (3R)-3-Hydroxyhexanoyl-[acyl-carrier protein]. (3R)-3-Hydroxyhexanoyl-[acyl-carrier protein] + NADP+ <=> 3-Oxohexanoyl-[acp] + NADPH + H+ (R04953, EC 1.1.1.100). Catalysed by 3-oxoacyl-[acyl-carrier protein] reductase: ABOD76_01510, ABOD76_20390.
Step 7: (3R)-3-Hydroxyhexanoyl-[acyl-carrier protein] => trans-Hex-2-enoyl-[acp]. (3R)-3-Hydroxyhexanoyl-[acyl-carrier protein] <=> trans-Hex-2-enoyl-[acp] + H2O (R04954, EC 4.2.1.59). Catalysed by 3-hydroxyacyl-[acyl-carrier-protein] dehydratase: fabZ.
Step 8: trans-Hex-2-enoyl-[acp] => Hexanoyl-[acp]. Reaction R04955 or R04956.
Step 9: Hexanoyl-[acp] + Malonyl-[acyl-carrier protein] => 3-Oxooctanoyl-[acp]. Hexanoyl-[acp] + Malonyl-[acyl-carrier protein] <=> 3-Oxooctanoyl-[acp] + CO2 + Acyl-carrier protein (R04957, EC 2.3.1.179). Catalysed by 3-oxoacyl-[acyl-carrier-protein] synthase II: fabF.
Step 10: 3-Oxooctanoyl-[acp] => (3R)-3-Hydroxyoctanoyl-[acyl-carrier protein]. (3R)-3-Hydroxyoctanoyl-[acyl-carrier protein] + NADP+ <=> 3-Oxooctanoyl-[acp] + NADPH + H+ (R04536, EC 1.1.1.100). Catalysed by 3-oxoacyl-[acyl-carrier protein] reductase: ABOD76_01510, ABOD76_20390.
Step 11: (3R)-3-Hydroxyoctanoyl-[acyl-carrier protein] => trans-Oct-2-enoyl-[acp]. (3R)-3-Hydroxyoctanoyl-[acyl-carrier protein] <=> trans-Oct-2-enoyl-[acp] + H2O (R04537, EC 4.2.1.59). Catalysed by 3-hydroxyacyl-[acyl-carrier-protein] dehydratase: fabZ.
Step 12: trans-Oct-2-enoyl-[acp] => Octanoyl-[acp]. Reaction R04958 or R04959.
Step 13: Octanoyl-[acp] + Malonyl-[acyl-carrier protein] => 3-Oxodecanoyl-[acp]. Octanoyl-[acp] + Malonyl-[acyl-carrier protein] <=> 3-Oxodecanoyl-[acp] + CO2 + Acyl-carrier protein (R04960, EC 2.3.1.179). Catalysed by 3-oxoacyl-[acyl-carrier-protein] synthase II: fabF.
Step 14: 3-Oxodecanoyl-[acp] => (3R)-3-Hydroxydecanoyl-[acyl-carrier protein]. (3R)-3-Hydroxydecanoyl-[acyl-carrier protein] + NADP+ <=> 3-Oxodecanoyl-[acp] + NADPH (R04534, EC 1.1.1.100). Catalysed by 3-oxoacyl-[acyl-carrier protein] reductase: ABOD76_01510, ABOD76_20390.
Step 15: (3R)-3-Hydroxydecanoyl-[acyl-carrier protein] => trans-Dec-2-enoyl-[acp]. (3R)-3-Hydroxydecanoyl-[acyl-carrier protein] <=> trans-Dec-2-enoyl-[acp] + H2O (R04535, EC 4.2.1.59). Catalysed by 3-hydroxyacyl-[acyl-carrier-protein] dehydratase: fabZ.
Step 16: trans-Dec-2-enoyl-[acp] => Decanoyl-[acp]. Reaction R04961 or R04962.
Step 17: Decanoyl-[acp] + Malonyl-[acyl-carrier protein] => 3-Oxododecanoyl-[acp]. Decanoyl-[acp] + Malonyl-[acyl-carrier protein] <=> 3-Oxododecanoyl-[acp] + CO2 + Acyl-carrier protein (R04963, EC 2.3.1.179). Catalysed by 3-oxoacyl-[acyl-carrier-protein] synthase II: fabF.
Step 18: 3-Oxododecanoyl-[acp] => (3R)-3-Hydroxydodecanoyl-[acyl-carrier protein]. (3R)-3-Hydroxydodecanoyl-[acyl-carrier protein] + NADP+ <=> 3-Oxododecanoyl-[acp] + NADPH + H+ (R04964, EC 1.1.1.100). Catalysed by 3-oxoacyl-[acyl-carrier protein] reductase: ABOD76_01510, ABOD76_20390.
Step 19: (3R)-3-Hydroxydodecanoyl-[acyl-carrier protein] => trans-Dodec-2-enoyl-[acp]. (3R)-3-Hydroxydodecanoyl-[acyl-carrier protein] <=> trans-Dodec-2-enoyl-[acp] + H2O (R04965, EC 4.2.1.59). Catalysed by 3-hydroxyacyl-[acyl-carrier-protein] dehydratase: fabZ.
Step 20: trans-Dodec-2-enoyl-[acp] => Dodecanoyl-[acyl-carrier protein]. Reaction R04724 or R04725.
Step 21: Dodecanoyl-[acyl-carrier protein] + Malonyl-[acyl-carrier protein] => 3-Oxotetradecanoyl-[acp]. Dodecanoyl-[acyl-carrier protein] + Malonyl-[acyl-carrier protein] <=> 3-Oxotetradecanoyl-[acp] + CO2 + Acyl-carrier protein (R04726, EC 2.3.1.179). Catalysed by 3-oxoacyl-[acyl-carrier-protein] synthase II: fabF.
Step 22: 3-Oxotetradecanoyl-[acp] => (3R)-3-Hydroxytetradecanoyl-[acyl-carrier protein]. (3R)-3-Hydroxytetradecanoyl-[acyl-carrier protein] + NADP+ <=> 3-Oxotetradecanoyl-[acp] + NADPH + H+ (R04566, EC 1.1.1.100). Catalysed by 3-oxoacyl-[acyl-carrier protein] reductase: ABOD76_01510, ABOD76_20390.
Step 23: (3R)-3-Hydroxytetradecanoyl-[acyl-carrier protein] => trans-Tetradec-2-enoyl-[acp]. (3R)-3-Hydroxytetradecanoyl-[acyl-carrier protein] <=> trans-Tetradec-2-enoyl-[acp] + H2O (R04568, EC 4.2.1.59). Catalysed by 3-hydroxyacyl-[acyl-carrier-protein] dehydratase: fabZ.
Step 24: trans-Tetradec-2-enoyl-[acp] => Tetradecanoyl-[acp]. Reaction R04966 or R04967.
Step 25: Tetradecanoyl-[acp] + Malonyl-[acyl-carrier protein] => 3-Oxohexadecanoyl-[acp]. Tetradecanoyl-[acp] + Malonyl-[acyl-carrier protein] <=> 3-Oxohexadecanoyl-[acp] + CO2 + Acyl-carrier protein (R04968, EC 2.3.1.179). Catalysed by 3-oxoacyl-[acyl-carrier-protein] synthase II: fabF.
Step 26: 3-Oxohexadecanoyl-[acp] => (3R)-3-Hydroxypalmitoyl-[acyl-carrier protein]. (3R)-3-Hydroxypalmitoyl-[acyl-carrier protein] + NADP+ <=> 3-Oxohexadecanoyl-[acp] + NADPH + H+ (R04543, EC 1.1.1.100). Catalysed by 3-oxoacyl-[acyl-carrier protein] reductase: ABOD76_01510, ABOD76_20390.
Step 27: (3R)-3-Hydroxypalmitoyl-[acyl-carrier protein] => trans-Hexadec-2-enoyl-[acp]. (3R)-3-Hydroxypalmitoyl-[acyl-carrier protein] <=> trans-Hexadec-2-enoyl-[acp] + H2O (R04544, EC 4.2.1.59). Catalysed by 3-hydroxyacyl-[acyl-carrier-protein] dehydratase: fabZ.
Step 28: trans-Hexadec-2-enoyl-[acp] => Hexadecanoyl-[acp]. Reaction R04969 or R04970.

## beta-Oxidation (module M00087, partly present)
Step 1: Palmitoyl-CoA => trans-Hexadec-2-enoyl-CoA. Palmitoyl-CoA + FAD <=> trans-Hexadec-2-enoyl-CoA + FADH2 (R01279, EC 1.3.8.7). Catalysed by acyl-CoA dehydrogenase: ABOD76_11285.
Step 2: trans-Hexadec-2-enoyl-CoA <=> (S)-3-Hydroxyhexadecanoyl-CoA. Reaction R04738.
Step 3: (S)-3-Hydroxyhexadecanoyl-CoA <=> 3-Oxopalmitoyl-CoA. (S)-3-Hydroxyhexadecanoyl-CoA + NAD+ <=> 3-Oxopalmitoyl-CoA + NADH + H+ (R04737, EC 1.1.1.35). Catalysed by 3-hydroxyacyl-CoA dehydrogenase: ABOD76_13820.
Step 4: 3-Oxopalmitoyl-CoA <=> Tetradecanoyl-CoA + Acetyl-CoA. Tetradecanoyl-CoA + Acetyl-CoA <=> CoA + 3-Oxopalmitoyl-CoA (R03991, EC 2.3.1.16). Catalysed by acetyl-CoA acyltransferase: ABOD76_13830.
Step 5: Tetradecanoyl-CoA => trans-Tetradec-2-enoyl-CoA. Tetradecanoyl-CoA + FAD <=> trans-Tetradec-2-enoyl-CoA + FADH2 (R03990, EC 1.3.8.7). Catalysed by acyl-CoA dehydrogenase: ABOD76_11285.
Step 6: trans-Tetradec-2-enoyl-CoA <=> (S)-3-Hydroxytetradecanoyl-CoA. Reaction R04740.
Step 7: (S)-3-Hydroxytetradecanoyl-CoA <=> 3-Oxotetradecanoyl-CoA. (S)-3-Hydroxytetradecanoyl-CoA + NAD+ <=> 3-Oxotetradecanoyl-CoA + NADH (R04739, EC 1.1.1.35). Catalysed by 3-hydroxyacyl-CoA dehydrogenase: ABOD76_13820.
Step 8: 3-Oxotetradecanoyl-CoA <=> Lauroyl-CoA + Acetyl-CoA. Lauroyl-CoA + Acetyl-CoA <=> CoA + 3-Oxotetradecanoyl-CoA (R03858, EC 2.3.1.16). Catalysed by acetyl-CoA acyltransferase: ABOD76_13830.
Step 9: Lauroyl-CoA => 2-trans-Dodecenoyl-CoA. Lauroyl-CoA + FAD <=> 2-trans-Dodecenoyl-CoA + FADH2 (R03857, EC 1.3.8.7). Catalysed by acyl-CoA dehydrogenase: ABOD76_11285.
Step 10: 2-trans-Dodecenoyl-CoA <=> (S)-3-Hydroxydodecanoyl-CoA. Reaction R04170.
Step 11: (S)-3-Hydroxydodecanoyl-CoA <=> 3-Oxododecanoyl-CoA. (S)-3-Hydroxydodecanoyl-CoA + NAD+ <=> 3-Oxododecanoyl-CoA + NADH + H+ (R04741, EC 1.1.1.35). Catalysed by 3-hydroxyacyl-CoA dehydrogenase: ABOD76_13820.
Step 12: 3-Oxododecanoyl-CoA <=> Decanoyl-CoA + Acetyl-CoA. Decanoyl-CoA + Acetyl-CoA <=> CoA + 3-Oxododecanoyl-CoA (R04742, EC 2.3.1.16). Catalysed by acetyl-CoA acyltransferase: ABOD76_13830.
Step 13: Decanoyl-CoA => trans-Dec-2-enoyl-CoA. Decanoyl-CoA + FAD <=> trans-Dec-2-enoyl-CoA + FADH2 (R04754, EC 1.3.8.7). Catalysed by acyl-CoA dehydrogenase: ABOD76_11285.
Step 14: trans-Dec-2-enoyl-CoA <=> (S)-Hydroxydecanoyl-CoA. Reaction R04744.
Step 15: (S)-Hydroxydecanoyl-CoA <=> 3-Oxodecanoyl-CoA. (S)-Hydroxydecanoyl-CoA + NAD+ <=> 3-Oxodecanoyl-CoA + NADH + H+ (R04743, EC 1.1.1.35). Catalysed by 3-hydroxyacyl-CoA dehydrogenase: ABOD76_13820.
Step 16: 3-Oxodecanoyl-CoA <=> Octanoyl-CoA + Acetyl-CoA. Octanoyl-CoA + Acetyl-CoA <=> CoA + 3-Oxodecanoyl-CoA (R03778, EC 2.3.1.16). Catalysed by acetyl-CoA acyltransferase: ABOD76_13830.
Step 17: Octanoyl-CoA => trans-Oct-2-enoyl-CoA. Octanoyl-CoA + FAD <=> trans-Oct-2-enoyl-CoA + FADH2 (R03777, EC 1.3.8.7). Catalysed by acyl-CoA dehydrogenase: ABOD76_11285.
Step 18: trans-Oct-2-enoyl-CoA <=> (S)-3-Hydroxyoctanoyl-CoA. Reaction R04746.
Step 19: (S)-3-Hydroxyoctanoyl-CoA <=> 3-Oxooctanoyl-CoA. (S)-3-Hydroxyoctanoyl-CoA + NAD+ <=> 3-Oxooctanoyl-CoA + NADH + H+ (R04745, EC 1.1.1.35). Catalysed by 3-hydroxyacyl-CoA dehydrogenase: ABOD76_13820.
Step 20: 3-Oxooctanoyl-CoA <=> Hexanoyl-CoA + Acetyl-CoA. Hexanoyl-CoA + Acetyl-CoA <=> CoA + 3-Oxooctanoyl-CoA (R04747, EC 2.3.1.16). Catalysed by acetyl-CoA acyltransferase: ABOD76_13830.
Step 21: Hexanoyl-CoA => trans-Hex-2-enoyl-CoA. Hexanoyl-CoA + FAD <=> trans-Hex-2-enoyl-CoA + FADH2 (R04751, EC 1.3.8.7). Catalysed by acyl-CoA dehydrogenase: ABOD76_11285.
Step 22: trans-Hex-2-enoyl-CoA <=> (S)-Hydroxyhexanoyl-CoA. Reaction R04749.
Step 23: (S)-Hydroxyhexanoyl-CoA <=> 3-Oxohexanoyl-CoA. (S)-Hydroxyhexanoyl-CoA + NAD+ <=> 3-Oxohexanoyl-CoA + NADH + H+ (R04748, EC 1.1.1.35). Catalysed by 3-hydroxyacyl-CoA dehydrogenase: ABOD76_13820.
Step 24: 3-Oxohexanoyl-CoA <=> Butanoyl-CoA + Acetyl-CoA. Acetyl-CoA + Butanoyl-CoA <=> CoA + 3-Oxohexanoyl-CoA (R01177, EC 2.3.1.16). Catalysed by acetyl-CoA acyltransferase: ABOD76_13830.
Step 25: Butanoyl-CoA <=> Crotonoyl-CoA. Butanoyl-CoA + FAD <=> FADH2 + Crotonoyl-CoA (R01175, EC 1.3.8.7). Catalysed by acyl-CoA dehydrogenase: ABOD76_11285.
Step 26: Crotonoyl-CoA <=> (S)-3-Hydroxybutanoyl-CoA. Reaction R03026.
Step 27: (S)-3-Hydroxybutanoyl-CoA <=> Acetoacetyl-CoA. (S)-3-Hydroxybutanoyl-CoA + NAD+ <=> Acetoacetyl-CoA + NADH + H+ (R01975, EC 1.1.1.35). Catalysed by 3-hydroxyacyl-CoA dehydrogenase: ABOD76_13820.
Step 28: Acetoacetyl-CoA <=> Acetyl-CoA. 2 Acetyl-CoA <=> CoA + Acetoacetyl-CoA (R00238, EC 2.3.1.16). Catalysed by acetyl-CoA acyltransferase: ABOD76_13830.

## Fatty acid biosynthesis, initiation (module M00082, partly present)
Step 1: Acetyl-CoA => Malonyl-CoA. ATP + Acetyl-CoA + HCO3- <=> ADP + Orthophosphate + Malonyl-CoA (R00742, EC 6.4.1.2). Catalysed by acetyl-CoA carboxylase, biotin carboxylase subunit: accC (ABOD76_14135); acetyl-CoA carboxylase carboxyl transferase subunit beta: accD (ABOD76_10615); acetyl-CoA carboxylase biotin carboxyl carrier protein: accB (ABOD76_14130).
Step 2: Malonyl-CoA => Malonyl-[acyl-carrier protein]. Malonyl-CoA + Acyl-carrier protein <=> CoA + Malonyl-[acyl-carrier protein] (R01626, EC 2.3.1.39). Catalysed by [acyl-carrier-protein] S-malonyltransferase: fabD (ABOD76_09015).
Step 3: From the substrate of step 1: Acetyl-CoA => Acetyl-[acyl-carrier protein]. Reaction R01624.
Step 4: Acetyl-[acyl-carrier protein] + Malonyl-[acyl-carrier protein] => Acetoacetyl-[acp]. Reaction R04355 (fabF), as in step 1 of module M00083.
* Alternative to steps 3-4: Acetyl-CoA + Malonyl-[acyl-carrier protein] => Acetoacetyl-[acp]. Acetyl-CoA + Malonyl-[acyl-carrier protein] <=> Acetoacetyl-[acp] + CoA + CO2 (R10707, EC 2.3.1.180). Catalysed by 3-oxoacyl-[acyl-carrier-protein] synthase III: ABOD76_09020.

## Further reactions
* Hexadecanoyl-[acp] => 3-Oxostearoyl-[acp]. Hexadecanoyl-[acp] + Malonyl-[acyl-carrier protein] <=> 3-Oxostearoyl-[acp] + Acyl-carrier protein + CO2 (R07762, EC 2.3.1.179). Catalysed by 3-oxoacyl-[acyl-carrier-protein] synthase II: fabF.
* 3-Oxostearoyl-[acp] => (3R)-3-Hydroxyoctadecanoyl-[acyl-carrier protein]. 3-Oxostearoyl-[acp] + NADPH + H+ <=> (3R)-3-Hydroxyoctadecanoyl-[acyl-carrier protein] + NADP+ (R07763, EC 1.1.1.100). Catalysed by 3-oxoacyl-[acyl-carrier protein] reductase: ABOD76_01510, ABOD76_20390.
* (3R)-3-Hydroxyoctadecanoyl-[acyl-carrier protein] => (2E)-Octadecenoyl-[acp]. (3R)-3-Hydroxyoctadecanoyl-[acyl-carrier protein] <=> (2E)-Octadecenoyl-[acp] + H2O (R07764, EC 2.3.1.-, 4.2.1.-). Catalysed by 3-hydroxyacyl-[acyl-carrier-protein] dehydratase: fabZ.
* Links Octadecanoyl-[acyl-carrier protein] and Oleoyl-[acyl-carrier protein]. Octadecanoyl-[acyl-carrier protein] + 2 Reduced ferredoxin + Oxygen + 2 H+ <=> Oleoyl-[acyl-carrier protein] + 2 Oxidized ferredoxin + 2 H2O (R03370, EC 1.14.19.2). Catalysed by acyl-[acyl-carrier protein] desaturase: ABOD76_09780.

## Modules complete in this genome
* Fatty acid biosynthesis, elongation (M00083)
